# Ascorbate and aldarate metabolism - Paenibacillus sp. FSL R5-0345
KEGG pathway paef00053
Organism: Paenibacillus sp. FSL R5-0345 (Prokaryotes > Bacteria > Bacilli > Paenibacillus)
Projected from a reference pathway through KEGG orthologs, so not all of it need apply to this organism.
Class: Metabolism > Carbohydrate metabolism

Reactions:
  UDP-glucose => UDP-glucuronate. UDP-glucose + H2O + 2 NAD+ <=> UDP-glucuronate + 2 NADH + 2 H+ (R00286, EC 1.1.1.22). Catalysed by UDPglucose 6-dehydrogenase: R50345_04590.
  L-Xylulose 5-phosphate => L-Ribulose 5-phosphate. L-Ribulose 5-phosphate <=> L-Xylulose 5-phosphate (R03244, EC 5.1.3.22). Catalysed by L-ribulose-5-phosphate 3-epimerase: R50345_22050.
  L-Ribulose 5-phosphate <=> D-Xylulose 5-phosphate (R05850, EC 5.1.3.4). Catalysed by L-ribulose-5-phosphate 4-epimerase: araD (R50345_15155).
  D-Glucuronolactone <=> D-Glucarate. D-Glucuronolactone + NAD+ + 2 H2O <=> D-Glucarate + NADH + H+ (R02957, EC 1.2.1.3). Catalysed by aldehyde dehydrogenase (NAD+): R50345_29465.
  2,5-Dioxopentanoate <=> 2-Oxoglutarate. 2,5-Dioxopentanoate + NADP+ + H2O <=> 2-Oxoglutarate + NADPH + H+ (R00264, EC 1.2.1.3). Catalysed by aldehyde dehydrogenase (NAD+): R50345_29465.
